Pathway: Nitrogen metabolism - Mannheimia haemolytica 89010807N lktA-
KEGG pathway mhay00910
Organism: Mannheimia haemolytica 89010807N lktA- (Prokaryotes > Bacteria > other Gammaproteobacteria > Mannheimia)
Genes are placed on KEGG's reference pathway by orthology. The organism may not use every step.
Class: Metabolism > Energy metabolism

The biological process of the nitrogen cycle is a complex interplay among many microorganisms catalyzing different reactions, where nitrogen is found in various oxidation states ranging from +5 in nitrate to -3 in ammonia. The core nitrogen cycle involves four reduction pathways and two oxidation pathways. Nitrogen fixation is the process of reducing atmospheric molecular nitrogen to ammonia, a biologically useful reduced form incorporated into amino acids and other vital compounds. The ability of fixing atmospheric nitrogen by the nitrogenase enzyme complex is present in restricted prokaryotes (diazotrophs). The other reduction pathways are assimilatory nitrate reduction and dissimilatory nitrate reduction both for conversion to ammonia, and denitrification. Denitrification is a respiration in which nitrate or nitrite is reduced as a terminal electron acceptor under low oxygen or anoxic conditions, producing gaseous nitrogen compounds (N2, NO and N2O) to the atmosphere. The two oxidation pathways are nitrification and anaerobic ammonium oxidation (anammox). Nitrification is the oxidation of ammonia (NH3) with oxygen into nitrite followed by the oxidation of nitrite into nitrate. The first step is performed by ammonia-oxidizing microorganisms (e.g., Nitrosomonas and Nitrosococcus) and the second step by nitrite-oxidizing microorganisms (e.g., Nitrobacter). Anammox is a biochemical process of oxidizing ammonium (NH4+) into dinitrogen gas (N2) using nitrite as an electron acceptor. It occurs in the anammoxosome, a membrane bound compartment inside the cytoplasm, of anammox bacteria (e.g., Planctomycetes).

Dissimilatory nitrate reduction, nitrate => ammonia (module M00530, partly present)
1. Nitrate => Nitrite. Nitrite + Acceptor + H2O <=> Nitrate + Reduced acceptor (R00798, EC 1.7.99.-). Catalysed by nitrate reductase (cytochrome): VK67_12175; nitrate reductase (cytochrome), electron transfer subunit: VK67_12160. Alternatively: 2 Ferrocytochrome + Nitrate <=> 2 Ferricytochrome + Nitrite + H2O (R03071, EC 1.9.6.1). Catalysed by nitrate reductase (cytochrome): VK67_12175.
2. Nitrite => Ammonia. Ammonia + 2 H2O + 6 Ferricytochrome c <=> Nitrite + 6 Ferrocytochrome c + 6 H+ (R05712, EC 1.7.2.2). Catalysed by nitrite reductase (cytochrome c-552): nrfA (VK67_11065).

Further reactions
- Ammonia => L-Glutamine. ATP + L-Glutamate + Ammonia <=> ADP + Orthophosphate + L-Glutamine (R00253, EC 6.3.1.2). Catalysed by glutamine synthetase: glnA (VK67_01280).
- L-Glutamate <=> Ammonia. L-Glutamate + NADP+ + H2O <=> 2-Oxoglutarate + Ammonia + NADPH + H+ (R00248, EC 1.4.1.4). Catalysed by glutamate dehydrogenase (NADP+): VK67_07425.
- CO2 => HCO3-. HCO3- + H+ <=> CO2 + H2O (R10092, EC 4.2.1.1). Catalysed by carbonic anhydrase: VK67_07140.

Compounds on the reference map, across all species
Oxygen; CO2; Ammonia; L-Glutamate; Formate; L-Glutamine; Nitrite; Carbamoyl phosphate; Hydroxylamine; Nitrate; HCO3-; Formamide; Nitric oxide; Nitrogen; Nitrile; Nitrous oxide; Cyanate; Carbamate; Hydrazine; Nitroalkane

Related pathways
- Arginine biosynthesis; Alanine, aspartate and glutamate metabolism; Cyanoamino acid metabolism; Glyoxylate and dicarboxylate metabolism; Methane metabolism; Other carbon fixation pathways
